One subsystem of Ochrobactrum_A_rhizosphaerae_MAG_03__testmultiplegenomes.RAST.fbamodel (TheMEMOLab/SalmonMicrobialGenomeAtlas_SMGA), a genome-scale metabolic model of an organism or community that the file does not name: 13 reactions and 13 genes.
The model file names no subsystems; reactions are grouped by the subsystem or pathway that their identifiers have in BiGG, VMH, KEGG or MetaCyc, so a group may be only a fragment of its pathway.

1. (3R)-3-Hydroxybutanoyl-CoA hydro-lyase, EC 4.2.1.55
   (R)-3-Hydroxybutanoyl-CoA ⇌ H2O + Crotonyl-CoA  (cytosol_0)
   Genes: Ochrobactrum_A_rhizosphaerae_MAG_03__testmultiplegenomes.RAST.CDS.1169 or Ochrobactrum_A_rhizosphaerae_MAG_03__testmultiplegenomes.RAST.CDS.2044

2. isocitrate glyoxylate lyase succinate forming, EC 4.1.3.1
   Isocitrate → Succinate + Glyoxalate  (cytosol_0)
   Genes: Ochrobactrum_A_rhizosphaerae_MAG_03__testmultiplegenomes.RAST.CDS.2873

3. Glycolate:NADP+ oxidoreductase, EC 1.1.1.26, 1.1.1.79
   NADPH + Glyoxalate + H+ → NADP + Glycolate  (cytosol_0)
   Genes: Ochrobactrum_A_rhizosphaerae_MAG_03__testmultiplegenomes.RAST.CDS.2810 or Ochrobactrum_A_rhizosphaerae_MAG_03__testmultiplegenomes.RAST.CDS.2810

4. Glycolate oxygen 2 oxidoreductase, EC 1.1.3.15
   O2 + Glycolate → H2O2 + Glyoxalate  (cytosol_0)
   Genes: Ochrobactrum_A_rhizosphaerae_MAG_03__testmultiplegenomes.RAST.CDS.2407

5. Glycolate:NAD+ oxidoreductase, EC 1.1.1.26, 1.1.1.29, 1.1.99.14
   NADH + Glyoxalate + H+ → NAD + Glycolate  (cytosol_0)
   Genes: Ochrobactrum_A_rhizosphaerae_MAG_03__testmultiplegenomes.RAST.CDS.2810

6. glyoxylate carboxy lyase dimerizing tartronate semialdehyde forming, EC 4.1.1.47
   2 Glyoxalate + H+ → CO2 + Tartronate semialdehyde  (cytosol_0)
   Genes: Ochrobactrum_A_rhizosphaerae_MAG_03__testmultiplegenomes.RAST.CDS.1356

7. Glycerate NAD plus oxidoreductase, EC 1.1.1.60
   NAD + Glycerate ⇌ NADH + H+ + Tartronate semialdehyde  (cytosol_0)
   Genes: Ochrobactrum_A_rhizosphaerae_MAG_03__testmultiplegenomes.RAST.CDS.1358 or Ochrobactrum_A_rhizosphaerae_MAG_03__testmultiplegenomes.RAST.CDS.920

8. hydroxypyruvate aldose ketose isomerase, EC 5.3.1.22
   Hydroxypyruvate ⇌ Tartronate semialdehyde  (cytosol_0)
   Genes: Ochrobactrum_A_rhizosphaerae_MAG_03__testmultiplegenomes.RAST.CDS.1357

9. Glycerate NADP plus oxidoreductase, EC 1.1.1.60
   NADP + Glycerate ⇌ NADPH + H+ + Tartronate semialdehyde  (cytosol_0)
   Genes: Ochrobactrum_A_rhizosphaerae_MAG_03__testmultiplegenomes.RAST.CDS.1358 or Ochrobactrum_A_rhizosphaerae_MAG_03__testmultiplegenomes.RAST.CDS.920

10. 4 hydroxy 2 oxoglutarate glyoxylate lyase pyruvate forming, EC 4.1.3.16, 4.1.3.42
   4-Hydroxy-2-oxoglutarate ⇌ Pyruvate + Glyoxalate  (cytosol_0)
   Genes: Ochrobactrum_A_rhizosphaerae_MAG_03__testmultiplegenomes.RAST.CDS.1203 and Ochrobactrum_A_rhizosphaerae_MAG_03__testmultiplegenomes.RAST.CDS.1203

11. hydrogen-peroxide:hydrogen-peroxide oxidoreductase, EC 1.11.1.21, 1.11.1.6
   2 H2O + O2 → 2 H2O2  (cytosol_0)
   Genes: Ochrobactrum_A_rhizosphaerae_MAG_03__testmultiplegenomes.RAST.CDS.2850

12. 10-Formyltetrahydrofolate amidohydrolase, EC 3.5.1.10
   H2O + 10-Formyltetrahydrofolate → Formate + H+ + Tetrahydrofolate  (cytosol_0)
   Genes: Ochrobactrum_A_rhizosphaerae_MAG_03__testmultiplegenomes.RAST.CDS.6

13. 2-Phosphoglycolate phosphohydrolase, EC 3.1.3.18
   H2O + 2-Phosphoglycolate → Phosphate + Glycolate  (cytosol_0)
   Genes: Ochrobactrum_A_rhizosphaerae_MAG_03__testmultiplegenomes.RAST.CDS.248

Subsystem: Glyoxylate and dicarboxylate metabolism